Pentose and glucuronate interconversions in Allostigmatella aurantiaca DW4/3-1
Subsystem of KBase model GCF_000165485.1, a genome-scale metabolic model of Allostigmatella aurantiaca DW4/3-1. It holds 6 reactions and 6 genes.
The model file names no subsystems; reactions are grouped by the subsystem or pathway that their identifiers have in BiGG, VMH, KEGG or MetaCyc, so a group may be only a fragment of its pathway.

1. ATP:D-ribulose 5-phosphotransferase, EC 2.7.1.16, 2.7.1.47
   ATP + D-Ribulose <=> ADP + H+ + D-Ribulose5-phosphate  (cytosol)
   Genes: STAUR_RS09450

2. L-Arabinose aldose-ketose-isomerase, EC 5.3.1.4
   L-Arabinose <=> L-Ribulose  (cytosol)
   Genes: STAUR_RS09445

3. ATP:L-ribulose 5-phosphotransferase, EC 2.7.1.16
   ATP + L-Ribulose <=> ADP + H+ + L-ribulose-5-phosphate  (cytosol)
   Genes: STAUR_RS09450

4. L-ribulose-5-phosphate 4-epimerase, EC 5.1.3.4
   L-ribulose-5-phosphate <=> D-Xylulose5-phosphate  (cytosol)
   Genes: STAUR_RS09420

5. ATP:D-xylulose 5-phosphotransferase, EC 2.7.1.17
   ATP + D-Lyxulose <=> ADP + H+ + D-Xylulose5-phosphate  (cytosol)
   Genes: STAUR_RS15155 and STAUR_RS10080

6. D-xylose aldose-ketose-isomerase, EC 5.3.1.5
   Xylose <=> D-Lyxulose  (cytosol)
   Genes: STAUR_RS11670

Genes: STAUR_RS15155, STAUR_RS10080, STAUR_RS09420, STAUR_RS09450, STAUR_RS09445, STAUR_RS11670